Fatty Acid Metabolism in Lactiplantibacillus plantarum WCFS1
Subsystem of CA1 (SystemsBioinformatics/pub-data), a genome-scale metabolic model of Lactiplantibacillus plantarum WCFS1. It holds 5 reactions.
The model file names no subsystems; reactions are grouped by the subsystem or pathway that their identifiers have in BiGG, VMH, KEGG or MetaCyc, so a group may be only a fragment of its pathway.

- ATP + 6 H2O + 6 NAD+ + 7 CoA + Tetradecanoate (n-C14:0) + 6 FAD => 6 H+ + 6 NADH + AMP + Diphosphate + 7 Acetyl-CoA + 6 FADH2 in the cytosol. Fatty acid oxidation (tetradecanoate), no gene assigned. MetaNetX (MNX) Equation: MNXR82731
- ATP + 8 H2O + 8 NAD+ + 9 CoA + Octadecenoate (n-C18:1) + 7 FAD => 8 H+ + 8 NADH + AMP + Diphosphate + 9 Acetyl-CoA + 7 FADH2 in the cytosol. FAO10, no gene assigned. MetaNetX (MNX) Equation: MNXR82732
- ATP + 7 H2O + 7 NAD+ + 8 CoA + Hexadecenoate (n-C16:1) + 6 FAD => 7 H+ + 7 NADH + AMP + Diphosphate + 8 Acetyl-CoA + 6 FADH2 in the cytosol. FAO11, no gene assigned. MetaNetX (MNX) Equation: MNXR82733
- ATP + 7 H2O + 7 NAD+ + 8 CoA + Hexadecanoate (n-C16:0) + 7 FAD => 7 H+ + 7 NADH + AMP + Diphosphate + 8 Acetyl-CoA + 7 FADH2 in the cytosol. Fatty acid oxidation (n-C16:0), no gene assigned. MetaNetX (MNX) Equation: MNXR82738
- ATP + 8 H2O + 8 NAD+ + 9 CoA + Octadecanoate (n-C18:0) + 8 FAD => 8 H+ + 8 NADH + AMP + Diphosphate + 9 Acetyl-CoA + 8 FADH2 in the cytosol. Fatty acid oxidation (octadecanoate), no gene assigned. MetaNetX (MNX) Equation: MNXR82740